One subsystem of KBase model GCF_001553955.1, a genome-scale metabolic model of Faucicola osloensis: 10 reactions.
The model file names no subsystems; reactions are grouped by the subsystem or pathway that their identifiers have in BiGG, VMH, KEGG or MetaCyc, so a group may be only a fragment of its pathway.

1. LPS heptose kinase I (LPS core synthesis)
   ATP + heptosyl-heptosyl-kdo2-lipidA → ADP + 4 H+ + phospho-heptosyl-heptosyl-kdo2-lipidA  (cytosol)

2. heptosyltransferase III (LPS core synthesis)
   ADP-L-glycero-D-manno-heptose + phospho-heptosyl-heptosyl-kdo2-lipidA → ADP + heptosyl-phospho-heptosyl-heptosyl-kdo2-lipidA  (cytosol)

3. LPS heptose kinase II (LPS core synthesis)
   ATP + heptosyl-phospho-heptosyl-heptosyl-kdo2-lipidA → ADP + H+ + phospho-heptosyl-phospho-heptosyl-heptosyl-kdo2-lipidA  (cytosol)

4. 3-deoxy-D-manno-octulosonic acid transferase III (LPS core biosynthesis)
   CMP-KDO + phospho-heptosyl-phospho-heptosyl-heptosyl-kdo2-lipidA → CMP + H+ + kdo-phospho-heptosyl-phospho-heptosyl-heptosyl-kdo2-lipidA  (cytosol)

5. rhamnosyltransferase I (LPS core biosynthesis)
   4 H+ + dTDP-rhamnose + kdo-phospho-heptosyl-phospho-heptosyl-heptosyl-kdo2-lipidA → dTDP + inner core oligosaccharide lipid A  (cytosol)

6. glucosyltransferase I (LPS core synthesis)
   UDP-glucose + inner core oligosaccharide lipid A → UDP + 4 H+ + glucosyl-inner core oligosaccharide lipid A  (cytosol)

7. galactosyltransferase I (LPS core synthesis)
   UDP-glucose + glucosyl-inner core oligosaccharide lipid A → UDP + galactosyl-glucosyl-inner core oligosaccharide lipid A  (cytosol)

8. glucosyltransferase II (LPS core synthesis)
   UDP-glucose + galactosyl-glucosyl-inner core oligosaccharide lipid A → UDP + glucosyl-galactosyl-glucosyl-inner core oligosaccharide lipid A  (cytosol)

9. glucosyltransferase III (LPS core synthesis)
   UDP-glucose + glucosyl-galactosyl-glucosyl-inner core oligosaccharide lipid A → UDP + glucosyl-glucosyl-galactosyl-glucosyl-inner core oligosaccharide lipid A  (cytosol)

10. heptosyltransferase IV (LPS core synthesis)
   ADP-L-glycero-D-manno-heptose + glucosyl-glucosyl-galactosyl-glucosyl-inner core oligosaccharide lipid A → ADP + core oligosaccharide lipid A  (cytosol)

Subsystem: Lipopolysaccharide Biosynthesis / Recycling